# Cardiolipin Biosynthesis CL(18:1(9Z)/20:3(11Z,14Z,17Z)/22:5(4Z,7Z,10Z,13Z,16Z)/18:0) (SMP0292935)

Organism: Mus musculus
Category: Metabolite Pathway / Metabolic

## Description
Cardiolipin (CL) is an important component of the inner mitochondrial membrane where it constitutes about 20% of the total lipid composition. It is essential for the optimal function of numerous enzymes that are involved in mitochondrial energy metabolism (Wikipedia). Cardiolipin biosynthesis occurs mainly in the mitochondria, but there also exists an alternative synthesis route for CDP-diacylglycerol that takes place in the endoplasmic reticulum. This second route may supplement this pathway. All membrane-localized enzymes are coloured dark green in the image. First, dihydroxyacetone phosphate (or glycerone phosphate) from glycolysis is used by the cytosolic enzyme glycerol-3-phosphate dehydrogenase [NAD(+)] to synthesize sn-glycerol 3-phosphate. Second, the mitochondrial outer membrane enzyme glycerol-3-phosphate acyltransferase esterifies an acyl-group to the sn-1 position of sn-glycerol 3-phosphate to form 1-acyl-sn-glycerol 3-phosphate (lysophosphatidic acid or LPA). Third, the enzyme 1-acyl-sn-glycerol-3-phosphate acyltransferase converts LPA into phosphatidic acid (PA or 1,2-diacyl-sn-glycerol 3-phosphate) by esterifying an acyl-group to the sn-2 position of the glycerol backbone. PA is then transferred to the inner mitochondrial membrane to continue cardiolipin synthesis. Fourth, magnesium-dependent phosphatidate cytidylyltransferase catalyzes the conversion of PA into CDP-diacylglycerol. Fifth, CDP-diacylglycerol--glycerol-3-phosphate 3-phosphatidyltransferase synthesizes phosphatidylglycerophosphate (PGP). Sixth, phosphatidylglycerophosphatase and protein-tyrosine phosphatase dephosphorylates PGP to form phosphatidylglycerol (PG). Last, cardiolipin synthase catalyzes the synthesis of cardiolipin by transferring a phosphatidyl group from a second CDP-diacylglycerol to PG. It requires a divalent metal cation cofactor.

## Proteins
Glycerol-3-phosphate dehydrogenase [NAD(+)], cytoplasmic (Gpd1, P13707); Glycerol-3-phosphate dehydrogenase [NAD(+)], cytoplasmic (Gpd1, Q5DTS5); 1-Acyl-sn-glycerol-3-phosphate acyltransferase epsilon (Agpat5, Q9D1E8); 1-acyl-sn-glycerol-3-phosphate acyltransferase epsilon (Agpat5, Q8CGN6); Phosphatidate cytidylyltransferase 2 (Cds2, Q99L43); Phosphatidate cytidylyltransferase 2 (Cds2, Q6NSU1); CDP-diacylglycerol--glycerol-3-phosphate 3-phosphatidyltransferase, mitochondrial (Pgs1, Q8BHF7); CDP-diacylglycerol--glycerol-3-phosphate 3-phosphatidyltransferase, mitochondrial (Pgs1, Q8R4R7); Phosphatidylglycerophosphatase and protein-tyrosine phosphatase 1 (Ptpmt1, Q66GT5); Phosphatidylglycerophosphatase and protein-tyrosine phosphatase 1 (Ptpmt1, Q9D622); Glycerol-3-phosphate acyltransferase; Cardiolipin synthase

## Genes in the diagram
Gpam, Crls1

## Metabolites
CDP-DG(22:5(4Z,7Z,10Z,13Z,16Z)/18:0); Coenzyme A; Cytidine monophosphate; Cytidine triphosphate; Dihydroxyacetone phosphate; Eicosatrienoyl-CoA; Glycerol 3-phosphate; Hydrogen Ion; LysoPA(18:1(9Z)/0:0); NAD; NADH; Oleoyl-CoA; PG(16:0/16:0); Phosphate; Pyrophosphate; Water

## Reactions among these elements
1. Dihydroxyacetone phosphate + NADH => Glycerol 3-phosphate + NAD; catalysed by Glycerol-3-phosphate dehydrogenase [NAD(+)], cytoplasmic (Gpd1)
2. Oleoyl-CoA + Glycerol 3-phosphate => Coenzyme A + LysoPA(18:1(9Z)/0:0); catalysed by Glycerol-3-phosphate acyltransferase (Gpam), glycerol-3-phosphate acyltransferase

## References
PMID 3027100, PMID 3755721, PMID 3015943, PMID 1721057, PMID 16682971, PMID 16141072